Pathway: Lysine degradation - Listeria monocytogenes SLCC2372 (serotype 1/2c)
KEGG pathway lmx00310
Organism: Listeria monocytogenes SLCC2372 (serotype 1/2c) (Prokaryotes > Bacteria > Bacilli > Listeria)
The steps and any description are KEGG's general ones. This genome's genes are matched to them by orthology.
Class: Metabolism > Amino acid metabolism

## Reactions
5-Oxopentanoate <=> Glutarate. 5-Oxopentanoate + NAD+ + H2O <=> Glutarate + NADH + H+ (R02401, EC 1.2.1.20). Catalysed by succinate-semialdehyde dehydrogenase / glutarate-semialdehyde dehydrogenase: gabD (LMOSLCC2372_0926).
Acetoacetyl-CoA => Acetyl-CoA. 2 Acetyl-CoA <=> CoA + Acetoacetyl-CoA (R00238, EC 2.3.1.9). Catalysed by acetyl-CoA C-acetyltransferase: LMOSLCC2372_1475.
Enzyme N6-(dihydrolipoyl)lysine => Enzyme N6-(lipoyl)lysine. Enzyme N6-(dihydrolipoyl)lysine + NAD+ <=> Enzyme N6-(lipoyl)lysine + NADH + H+ (R07618, EC 1.8.1.4). Catalysed by dihydrolipoyl dehydrogenase: pdhD (LMOSLCC2372_1069), LMOSLCC2372_1432.
D-Lysine <=> 6-Amino-2-oxohexanoate. D-Lysine + 2-Oxo acid <=> 6-Amino-2-oxohexanoate + D-Amino acid (R02851, EC 2.6.1.21). Catalysed by D-alanine transaminase: dat (LMOSLCC2372_1684).
